AGORA2 Dietzia cinnamea NBRC 102147: Phenylalanine metabolism
Organism: Dietzia cinnamea NBRC 102147
12 reactions and 13 genes.

reaction | equation | compartment | EC | gene rule | PMID
DDPA: 3-deoxy-D-arabino-heptulosonate 7-phosphate synthetase | D-Erythrose 4-phosphate + Water + Phosphoenolpyruvate -> 2-Dehydro-3-deoxy-D-arabino-heptonate 7-phosphate + hydrogenphosphate | cytosol | 4.1.2.15 | DCI01S_RS15600 and DCI01S_RS09065 and unknown gene | -
DHQS: 3-dehydroquinate synthase | 2-Dehydro-3-deoxy-D-arabino-heptonate 7-phosphate -> 3-Dehydroquinate + hydrogenphosphate | cytosol | 4.2.3.4 | DCI01S_RS07635 | -
DHQTi: 3-dehydroquinate dehydratase, irreversible | 3-Dehydroquinate -> 3-Dehydroshikimate + Water | cytosol | 4.2.1.10 | DCI01S_RS07070 | -
SHK3Dr: shikimate dehydrogenase | 3-Dehydroshikimate + proton + Nicotinamide adenine dinucleotide phosphate - reduced <-> Nicotinamide adenine dinucleotide phosphate + Shikimate | cytosol | 1.1.1.25 | DCI01S_RS07650 | -
SHKK: shikimate kinase | ATP + Shikimate -> ADP + proton + Shikimate 5-phosphate | cytosol | 2.7.1.71 | DCI01S_RS07640 | -
PSCVT: 3-phosphoshikimate 1-carboxyvinyltransferase | Phosphoenolpyruvate + Shikimate 5-phosphate <-> 5-O-(1-Carboxyvinyl)-3-phosphoshikimate + hydrogenphosphate | cytosol | 2.5.1.19 | DCI01S_RS03875 | -
CHORS: chorismate synthase | 5-O-(1-Carboxyvinyl)-3-phosphoshikimate -> chorismate + hydrogenphosphate | cytosol | 4.2.3.5 | DCI01S_RS07645 | -
LARGNAT: L-arogenate:2-oxoglutarate aminotransferase | L-Arogenate + Oxaloacetate <-> L-aspartate + Prephenate | cytosol | 2.6.1.57 | DCI01S_RS12215 | -
PPNDH: prephenate dehydratase | proton + Prephenate -> Carbon dioxide + Water + keto-phenylpyruvate | cytosol | 4.2.1.51 | DCI01S_RS02990 | -
PHETA1: Phenylalanine Transaminase | 2-Oxoglutarate + L-phenylalanine <-> L-glutamate + keto-phenylpyruvate | cytosol | 2.6.1.1, 2.6.1.42, 2.6.1.5, 2.6.1.57, 2.6.1.58, 2.6.1.9 | DCI01S_RS08390 and DCI01S_RS12215 | -
OP4ENH: 2-oxopent-4-enoate hydratase | Water + 2-Oxopent-4-enoate -> 4-Hydroxy-2-oxopentanoate | cytosol | 4.2.1.80 | DCI01S_RS00285 | -
HOPNTAL: 4-hydroxy-2-oxopentanoate aldolase | 4-Hydroxy-2-oxopentanoate -> Acetaldehyde + Pyruvate | cytosol | 4.1.3.39 | DCI01S_RS00265 | -

Genes: DCI01S_RS07645, DCI01S_RS15600, DCI01S_RS09065, DCI01S_RS07635, DCI01S_RS07070, DCI01S_RS00265, DCI01S_RS12215, DCI01S_RS00285, DCI01S_RS08390, DCI01S_RS02990, DCI01S_RS03875, DCI01S_RS07650, DCI01S_RS07640